# Biosynthesis of nucleotide sugars - Enterococcus faecalis DENG1
KEGG pathway efn01250
Organism: Enterococcus faecalis DENG1 (Prokaryotes > Bacteria > Bacilli > Enterococcus)
Derived from the reference map by orthology, which does not show that the pathway is active here.
Class: Pathway map

UDP-MurNAc biosynthesis, Fru-6P => UDP-MurNAc (module M00995, complete in this genome):
1) D-Fructose 6-phosphate => D-Glucosamine 6-phosphate. L-Glutamine + D-Fructose 6-phosphate <=> L-Glutamate + D-Glucosamine 6-phosphate (R00768, EC 2.6.1.16). Catalysed by glutamine---fructose-6-phosphate transaminase (isomerizing): glmS (DENG_02192).
2) D-Glucosamine 6-phosphate => alpha-D-Glucosamine 1-phosphate. alpha-D-Glucosamine 1-phosphate <=> D-Glucosamine 6-phosphate (R02060, EC 5.4.2.10). Catalysed by phosphoglucosamine mutase: glmM (DENG_02196).
3) alpha-D-Glucosamine 1-phosphate => N-Acetyl-alpha-D-glucosamine 1-phosphate. Acetyl-CoA + alpha-D-Glucosamine 1-phosphate <=> CoA + N-Acetyl-alpha-D-glucosamine 1-phosphate (R05332, EC 2.3.1.157). Catalysed by bifunctional UDP-N-acetylglucosamine pyrophosphorylase / glucosamine-1-phosphate N-acetyltransferase: glmU (DENG_00059).
4) N-Acetyl-alpha-D-glucosamine 1-phosphate => UDP-N-acetyl-alpha-D-glucosamine. UTP + N-Acetyl-alpha-D-glucosamine 1-phosphate <=> Diphosphate + UDP-N-acetyl-alpha-D-glucosamine (R00416, EC 2.7.7.23). Catalysed by bifunctional UDP-N-acetylglucosamine pyrophosphorylase / glucosamine-1-phosphate N-acetyltransferase: glmU.
5) UDP-N-acetyl-alpha-D-glucosamine => UDP-N-acetyl-3-(1-carboxyvinyl)-D-glucosamine. Phosphoenolpyruvate + UDP-N-acetyl-alpha-D-glucosamine <=> UDP-N-acetyl-3-(1-carboxyvinyl)-D-glucosamine + Orthophosphate (R00660, EC 2.5.1.7). Catalysed by UDP-N-acetylglucosamine 1-carboxyvinyltransferase: murA (DENG_01315), murA (DENG_02542).
6) UDP-N-acetyl-3-(1-carboxyvinyl)-D-glucosamine => UDP-N-acetylmuramate. UDP-N-acetylmuramate + NAD+ <=> UDP-N-acetyl-3-(1-carboxyvinyl)-D-glucosamine + NADH + H+ (R03191, EC 1.3.1.98). Catalysed by UDP-N-acetylmuramate dehydrogenase: murB (DENG_02675). Alternatively: UDP-N-acetylmuramate + NADP+ <=> UDP-N-acetyl-3-(1-carboxyvinyl)-D-glucosamine + NADPH + H+ (R03192, EC 1.3.1.98). Catalysed by UDP-N-acetylmuramate dehydrogenase: murB.

dTDP-L-Rha biosynthesis, Glc-1P => dTDP-L-Rha (module M00793, complete in this genome):
1) D-Glucose 1-phosphate => dTDP-glucose. dTTP + D-Glucose 1-phosphate <=> Diphosphate + dTDP-glucose (R02328, EC 2.7.7.24). Catalysed by glucose-1-phosphate thymidylyltransferase: rfbA (DENG_02238).
2) dTDP-glucose => dTDP-4-oxo-6-deoxy-D-glucose. dTDP-glucose <=> dTDP-4-oxo-6-deoxy-D-glucose + H2O (R06513, EC 4.2.1.46). Catalysed by dTDP-glucose 4,6-dehydratase: rfbB (DENG_02236).
3) dTDP-4-oxo-6-deoxy-D-glucose <=> dTDP-4-dehydro-beta-L-rhamnose (R06514, EC 5.1.3.13). Catalysed by dTDP-4-dehydrorhamnose 3,5-epimerase: rfbC (DENG_02237).
4) dTDP-4-dehydro-beta-L-rhamnose => dTDP-L-rhamnose. dTDP-L-rhamnose + NADP+ <=> dTDP-4-dehydro-beta-L-rhamnose + NADPH + H+ (R02777, EC 1.1.1.133). Catalysed by dTDP-4-dehydrorhamnose reductase: rfbD (DENG_02235).

UDP-Glc biosynthesis, Glc => UDP-Glc (module M00549, complete in this genome):
1) alpha-D-Glucose => alpha-D-Glucose 6-phosphate. ATP + alpha-D-Glucose <=> ADP + alpha-D-Glucose 6-phosphate (R01786, EC 2.7.1.2). Catalysed by glucokinase: glk (DENG_02734).
2) alpha-D-Glucose 6-phosphate => D-Glucose 1-phosphate. D-Glucose 1-phosphate <=> alpha-D-Glucose 6-phosphate (R00959, EC 5.4.2.2). Catalysed by phosphoglucomutase: pgm (DENG_02379).
3) D-Glucose 1-phosphate => UDP-glucose. UTP + D-Glucose 1-phosphate <=> Diphosphate + UDP-glucose (R00289, EC 2.7.7.9). Catalysed by UTP--glucose-1-phosphate uridylyltransferase: ugp2 (DENG_01925).

UDP-Gal biosynthesis, Gal => UDP-Gal (module M00554, complete in this genome):
1) alpha-D-Galactose => alpha-D-Galactose 1-phosphate. ATP + alpha-D-Galactose <=> ADP + alpha-D-Galactose 1-phosphate (R01092, EC 2.7.1.6). Catalysed by galactokinase: galK (DENG_01205).
2) alpha-D-Galactose 1-phosphate => UDP-alpha-D-galactose. UDP-glucose + alpha-D-Galactose 1-phosphate <=> D-Glucose 1-phosphate + UDP-alpha-D-galactose (R00955, EC 2.7.7.12). Catalysed by UDPglucose--hexose-1-phosphate uridylyltransferase: galT (DENG_01207), galT (DENG_02727).

GDP-Man biosynthesis, Fru-6P => GDP-Man (module M01000, partly present):
1) D-Fructose 6-phosphate <=> D-Mannose 6-phosphate. D-Mannose 6-phosphate <=> D-Fructose 6-phosphate (R00772, EC 5.3.1.8). Catalysed by mannose-6-phosphate isomerase: manA (DENG_02528).
2) D-Mannose 6-phosphate <=> D-Mannose 1-phosphate (R01818, EC 5.4.2.8). Catalysed by phosphomannomutase: manB (DENG_00706).
3) D-Mannose 1-phosphate => GDP-mannose. Reaction R00885. No gene is listed for this step.

Further reactions:
* UDP-glucose => UDP-glucuronate. UDP-glucose + H2O + 2 NAD+ <=> UDP-glucuronate + 2 NADH + 2 H+ (R00286, EC 1.1.1.22). Catalysed by UDPglucose 6-dehydrogenase: ugdh (DENG_00480).
* UDP-N-acetyl-alpha-D-glucosamine <=> UDP-N-acetyl-D-mannosamine (R00420, EC 5.1.3.14). Catalysed by UDP-N-acetylglucosamine 2-epimerase (non-hydrolysing): wecB (DENG_02819).
* UDP-glucose <=> UDP-alpha-D-galactose (R00291, EC 5.1.3.2). Catalysed by UDP-glucose 4-epimerase: galE (DENG_00674), galE (DENG_01206), galE (DENG_02208), galE (DENG_02728).
* alpha-D-Glucose 6-phosphate <=> D-Fructose 6-phosphate (R13199, EC 5.3.1.9). Catalysed by glucose-6-phosphate isomerase: gpi (DENG_01580).
* D-Fructose => D-Fructose 6-phosphate. ATP + D-Fructose <=> ADP + D-Fructose 6-phosphate (R00760, EC 2.7.1.4). Catalysed by fructokinase: scrK (DENG_01321).

Modules complete in this genome:
* UDP-Glc biosynthesis, Glc => UDP-Glc (M00549)
* UDP-Gal biosynthesis, Gal => UDP-Gal (M00554)
* dTDP-L-Rha biosynthesis, Glc-1P => dTDP-L-Rha (M00793)
* UDP-GlcNAc biosynthesis, prokaryotes, Fru-6P => UDP-GlcNAc (M00909)
* UDP-MurNAc biosynthesis, Fru-6P => UDP-MurNAc (M00995)
